Ether lipid metabolism in Homo sapiens
Subsystem of blankName (QuantitativeBiology/ai-hackathon-humangem), a genome-scale metabolic model of Homo sapiens. It holds 16 reactions and 43 genes.

1. MAR00703, EC 1.2.1.2
   2 H+ + 2 NADPH + palmitoyl-CoA => CoA + hexadecanol + 2 NADP+  (peroxisome)
   Genes: FAR2 or FAR1
   Evidence: PMID 15220348

2. MAR00706, EC 2.3.1.42
   1-palmitoyl-dihydroxyacetone-phosphate + hexadecanol => GO3P + H+ + palmitate  (peroxisome)
   Genes: GNPAT
   Evidence: PMID 10215861, 10692424, 10415121

3. MAR00705, EC 2.3.1.42
   DHAP + palmitoyl-CoA => 1-palmitoyl-dihydroxyacetone-phosphate + CoA  (peroxisome)
   Genes: GNPAT
   Evidence: PMID 10215861, 9536089, 11237722, 8186247

4. MAR00708, EC 2.3.1.42
   GO3P + H+ + NADPH => 1-hexadecylglycerol-3-phosphate + NADP+  (cytosol)
   Genes: GNPAT
   Evidence: PMID 2335525

5. 1-Alkyl-2-acyl-sn-glycero-3-phosphate phosphohydrolase (MAR07598), EC 3.1.3.4
   2-acyl-1-alkyl-sn-glycero-3-phosphate + H2O => 1-alkyl-2-acylglycerol + Pi  (cytosol)
   Genes: PLPP1 or LPIN2 or PLPPR2 or PLPPR4 or PLPPR3 or LPIN3 or LPIN1 or PLPP2 or PLPP5 or PLPP3 or PLPP4

6. MAR07600, EC 2.7.8.2
   1-alkyl-2-acylglycerol + CDP-choline => 1-radyl-2-acyl-sn-glycero-3-phosphocholine + CMP + H+  (cytosol)
   Genes: CHPT1 or CEPT1

7. plasmanylcholine 2-acylhydrolase (MAR07615), EC 3.1.1.4
   1-radyl-2-acyl-sn-glycero-3-phosphocholine + H2O => 1-organyl-2-lyso-sn-glycero-3-phosphocholine + H+ + fatty acid pool  (cytosol)
   Genes: PLA2G10 or PLA2G3 or PLA2G4C or PLA2G4A or PLA2G2D or PLA2G12A or PLA2G5 or PLA2G2F or PLA2G4D or PLB1 or PLA2G4F or PLA2G1B or PLAAT3 or PLA2G6 or PLA2G4E or PLA2G2A or PLA2G2E or PLA2G4B

8. Acyl-CoA:1-alkyl-sn-glycero-3-phosphocholine O-acyltransferase (MAR07614), EC 2.3.1.23
   1-organyl-2-lyso-sn-glycero-3-phosphocholine + acyl-CoA pool => 1-radyl-2-acyl-sn-glycero-3-phosphocholine + CoA  (cytosol)
   Genes: LPCAT2 or LPCAT3 or LPCAT1 or LPCAT4

9. MAR07604, EC 2.7.8.1
   1-alkenyl-2-acylglycerol + CDP-ethanolamine <=> CMP + H+ + O-1-alk-1-enyl-2-acyl-sn-glycero-3-phosphoethanolamine  (cytosol)
   Genes: CEPT1 or SELENOI

10. plasmenylethanolamine 2-acylhydrolase (MAR07603), EC 3.1.1.4
   H2O + O-1-alk-1-enyl-2-acyl-sn-glycero-3-phosphoethanolamine => 1-(1-alkenyl)-sn-glycero-3-phosphoethanolamine + H+ + fatty acid pool  (cytosol)
   Genes: PLA2G10 or PLA2G3 or PLA2G4C or PLA2G4A or PLA2G2D or PLA2G12A or PLA2G5 or PLA2G2F or PLA2G4D or PLB1 or PLA2G4F or PLA2G1B or PLAAT3 or PLA2G6 or PLA2G4E or PLA2G2A or PLA2G2E or PLA2G4B

11. Acyl-CoA:1-alkenylglycerophosphoethanolamine O-acyltransferase (MAR07602), EC 2.3.1.23
   1-(1-alkenyl)-sn-glycero-3-phosphoethanolamine + acyl-CoA pool => CoA + O-1-alk-1-enyl-2-acyl-sn-glycero-3-phosphoethanolamine  (cytosol)
   Genes: LPCAT2 or LPCAT3 or LPCAT1 or LPCAT4

12. MAR07605, EC 3.1.4.4
   H2O + O-1-alk-1-enyl-2-acyl-sn-glycero-3-phosphoethanolamine => 2-acyl-1-(1-alkenyl)-sn-glycero-3-phosphate + ethanolamine + H+  (cytosol)
   Genes: PLD1 or PLD2

13. Lysoplasmalogen ethanolamine phosphohydrolase (MAR07606), EC 3.1.4.38
   1-(1-alkenyl)-sn-glycero-3-phosphoethanolamine + H2O => 1-(1-alkenyl)-sn-glycerol + ethanolamine-phosphate + H+  (cytosol)
   Genes: ENPP6

14. 1-(1-Alkenyl)-sn-glycero-3-phosphoethanolamine ethanolaminehydrolase (MAR07607), EC 3.1.4.39
   1-(1-alkenyl)-sn-glycero-3-phosphoethanolamine + H+ + H2O => 1-(1-alkenyl)-sn-glycero-3-phosphate + ethanolamine  (cytosol)
   Genes: ENPP2

15. CDP-choline:1-alkyl-2-acetylglycerol cholinephosphotransferase (MAR07610), EC 2.7.8.2
   1-alkyl-2-acetyl-sn-glycerol + CDP-choline <=> 2-acetyl-1-alkyl-sn-glycero-3-phosphocholine + CMP + H+  (cytosol)
   Genes: CHPT1 or CEPT1

16. fatty acyl-CoA reduction (MAR10061)
   2 H+ + 2 NADPH + acyl-CoA pool => CoA + 2 NADP+ + Hydroxy Alkyl Chain  (peroxisome)
   Genes: FAR2 or FAR1

Genes: FAR2, FAR1, GNPAT, PLPP1, LPIN2, PLPPR2, PLPPR4, PLPPR3, LPIN3, LPIN1, PLPP2, PLPP5, PLPP3, PLPP4, CHPT1, CEPT1, LPCAT2, LPCAT3, LPCAT1, LPCAT4, PLA2G10, PLA2G3, PLA2G4C, PLA2G4A, PLA2G2D, PLA2G12A, PLA2G5, PLA2G2F, PLA2G4D, PLB1, PLA2G4F, PLA2G1B, PLAAT3, PLA2G6, PLA2G4E, PLA2G2A, PLA2G2E, PLA2G4B, SELENOI, PLD1, PLD2, ENPP6, ENPP2